MYb121 (Mvgnu/glyclact): Tyrosine metabolism
Organism: an organism or community that the file does not name
5 reactions and 5 genes.
The model file names no subsystems; reactions are grouped by the subsystem or pathway that their identifiers have in BiGG, VMH, KEGG or MetaCyc, so a group may be only a fragment of its pathway.

1. Homogentisateoxygen 1 2 oxidoreductase  decyclizing (HGNTOR), EC 1.13.11.5
   Homogentisate + O2 => 4 Maleylacetoacetate + H+  (cytosol)

2. Maleylacetoacetate isomerase (MACACI), EC 5.2.1.2
   4 Maleylacetoacetate => 4 Fumarylacetoacetate  (cytosol)
   Genes: IDEJOOOH_00361 or IDEJOOOH_00363 or IDEJOOOH_04068 or IDEJOOOH_04160

3. Fumarylacetoacetase (FUMAC), EC 3.7.1.2
   4 Fumarylacetoacetate + H2O => Acetoacetate + Fumarate + H+  (cytosol)

4. 2-hydroxyhepta-2,4-diene-1,7-dioate isomerase (HHDDI)
   2-Hydroxyhepta-2-4-dienedioate <=> 2-Oxohept-3-ene-1,7-dioate  (cytosol)
   Genes: IDEJOOOH_02123

5. 2-oxo-hept-3-ene-1,7-dioate hydratase (OHEDH), EC 4.2.1.-
   2-Oxohept-3-ene-1,7-dioate + H2O => 2,4-Dihydroxyhept-2-enedioate  (cytosol)

Genes: IDEJOOOH_02123, IDEJOOOH_00361, IDEJOOOH_00363, IDEJOOOH_04068, IDEJOOOH_04160